cerevisiaeMod1 (notblank/Sacaromises-B-and-C): Galactose metabolism
Organism: Saccharomyces cerevisiae S288C
8 reactions and 4 genes.
The model file names no subsystems; reactions are grouped by the subsystem or pathway that their identifiers have in BiGG, VMH, KEGG or MetaCyc, so a group may be only a fragment of its pathway.

- D Gal alpha 1 6D Glucose + H2O → D-Galactose + D-Glucose in the cytosol. Alpha D glucoside glucohydrase (EC 3.2.1.20, 3.2.1.22), encoded by IMA4.
- Epimelibiose + H2O ⇌ D-Galactose + D-Mannose in the cytosol. Epimelibiose galactohydrolase (EC 3.2.1.22), encoded by YBR184W.
- 1 alpha D Galactosyl myo inositol + H2O ⇌ D-Galactose + Myo-Inositol in the cytosol. 1 alpha D Galactosyl myo inositol galactohydrolase (EC 3.2.1.22), encoded by YBR184W.
- Galactosylglycerol + H2O ⇌ D-Galactose + Glycerol in the cytosol. Galactosylglycerol galactohydrolase (EC 3.2.1.22), encoded by YBR184W.
- H2O + Melibiitol ⇌ D-Galactose + D-Sorbitol in the cytosol. Melibiitol galactohydrolase (EC 3.2.1.22), encoded by YBR184W.
- Alpha-D-Galactose 1-phosphate + H+ + UTP ⇌ Diphosphate + UDPgalactose in the cytosol. Galactose 1 phosphate uridylyltransferase (EC 2.7.7.10, 2.7.7.64), encoded by GAL7.
- H2O + Raffinose → D-Galactose + Sucrose in the cytosol. Raffinose galactohydrolase (EC 3.2.1, 3.2.1.22), encoded by YBR184W.
- H2O + Sucrose → D-Fructose + D-Glucose in the extracellular space. Sucrose hydrolyzing enxyme  extracellular (EC 2.4.1.10, 2.4.1.4, 2.4.1.9), encoded by SUC2.